GCA_013304445.1 (dienerlab/2026_strain_course): gondoate biosynthesis (anaerobic)
Organism: an organism or community that the file does not name
75 reactions and 4 genes.

- H+ + NADH + (2E)-Dodecenoyl-[acp] => NAD + Dodecanoyl-ACP in the cytosol. Dodecanoyl-[acyl-carrier protein]:malonyl-CoA C-acyltransferase(decarboxylating, oxoacyl- and enoyl-reducing) (EC 1.3.1.9), encoded by JAAITA010000001_1_267 or JAAITA010000004_1_145.
- H+ + Dodecanoyl-ACP + Malonyl-acyl-carrierprotein- => CO2 + 3-oxotetradecanoyl-acp + ACP in the cytosol. dodecanoyl-[acyl-carrier-protein]:malonyl-[acyl-carrier-protein] C-acyltransferase (decarboxylating) (EC 2.3.1.179, 2.3.1.41), encoded by JAAITA010000001_1_273 or JAAITA010000001_1_295 or JAAITA010000004_1_145.
- NADP + HMA <=> H+ + NADPH + 3-oxotetradecanoyl-acp in the cytosol. (3R)-3-Hydroxytetradecanoyl-[acyl-carrier-protein]:NADP+ oxidoreductase (EC 2.3.1.85, 2.3.1.86), encoded by JAAITA010000004_1_145.
- (R)-3-Hydroxybutanoyl-[acyl-carrier protein] => H2O + But-2-enoyl-[acyl-carrier protein] in the cytosol. (3R)-3-Hydroxybutanoyl-[acyl-carrier-protein] hydro-lyase (EC 4.2.1.59), no gene assigned.
- H+ + NADH + But-2-enoyl-[acyl-carrier protein] => NAD + Butyryl-ACP in the cytosol. Butyryl-[acyl-carrier protein]:malonyl-CoA C-acyltransferase(decarboxylating, oxoacyl- and enoyl-reducing) (EC 1.3.1.9), encoded by JAAITA010000001_1_267 or JAAITA010000004_1_145.
- H+ + Butyryl-ACP + Malonyl-acyl-carrierprotein- => CO2 + 3-Oxohexanoyl-[acp] + ACP in the cytosol. butyryl-[acyl-carrier protein]:malonyl-[acyl-carrier-protein] C-acyltransferase (decarboxylating) (EC 2.3.1.179, 2.3.1.41), encoded by JAAITA010000001_1_273 or JAAITA010000001_1_295 or JAAITA010000004_1_145.
- NADP + D-3-Hydroxyhexanoyl-[acp] <=> H+ + NADPH + 3-Oxohexanoyl-[acp] in the cytosol. (3R)-3-Hydroxyhexanoyl-[acyl-carrier-protein]:NADP+ oxidoreductase (EC 2.3.1.85, 2.3.1.86), encoded by JAAITA010000004_1_145.
- (R)-3-Hydroxyacyl-[acyl-carrier protein] <=> H2O + But-2-enoyl-[acyl-carrier protein] in the cytosol. 3-hydroxyacyl-[acyl-carrier-protein] dehydratase (n-C4:0) (EC 4.2.1.59), no gene assigned.
- D-3-Hydroxyhexanoyl-[acp] <=> H2O + (2E)-Hexenoyl-[acp] in the cytosol. (3R)-3-Hydroxybutanoyl-[acyl-carrier-protein] hydro-lyase (EC 2.3.1.85, 2.3.1.86), encoded by JAAITA010000004_1_145.
- H+ + NADH + (2E)-Hexenoyl-[acp] => NAD + Hexanoyl-ACP in the cytosol. Hexanoyl-[acyl-carrier protein]:malonyl-CoA C-acyltransferase(decarboxylating, oxoacyl- and enoyl-reducing) (EC 1.3.1.9), encoded by JAAITA010000001_1_267 or JAAITA010000004_1_145.
- H+ + Hexanoyl-ACP + Malonyl-acyl-carrierprotein- => CO2 + 3-oxooctanoyl-acp + ACP in the cytosol. hexanoyl-[acyl-carrier protein]:malonyl-[acyl-carrier-protein] C-acyltransferase (decarboxylating) (EC 2.3.1.179, 2.3.1.41), encoded by JAAITA010000001_1_273 or JAAITA010000001_1_295 or JAAITA010000004_1_145.
- NADP + (R)-3-Hydroxyoctanoyl-[acyl-carrier protein] <=> H+ + NADPH + 3-oxooctanoyl-acp in the cytosol. (3R)-3-Hydroxyoctanoyl-[acyl-carrier-protein]:NADP+ oxidoreductase (EC 2.3.1.85, 2.3.1.86), encoded by JAAITA010000004_1_145.
- R-3-hydroxypalmitoyl-acyl-carrierprotein- <=> H2O + (2E)-Hexadecenoyl-[acp] in the cytosol. (3R)-3-Hydroxypalmitoyl-[acyl-carrier-protein] hydro-lyase (EC 2.3.1.85, 2.3.1.86), encoded by JAAITA010000004_1_145.
- H+ + NADH + (2E)-Hexadecenoyl-[acp] => NAD + hexadecanoyl-acp in the cytosol. Hexadecanoyl-[acyl-carrier protein]:malonyl-CoA C-acyltransferase(decarboxylating, oxoacyl- and enoyl-reducing) (EC 1.3.1.9), encoded by JAAITA010000001_1_267 or JAAITA010000004_1_145.
- H+ + NADH + (2E)-Hexadecenoyl-[acp] => NAD + Palmitoyl-ACP in the cytosol. trans hexadecenoyl-[acp] reductase (EC 1.3.1.9), encoded by JAAITA010000001_1_267.
- H+ + Malonyl-acyl-carrierprotein- + Palmitoyl-ACP => CO2 + ACP + 3-Oxooctadecanoyl-[acyl-carrier protein] in the cytosol. 3-oxoacyl-[acyl-carrier-protein] synthase (n-C18:0) (EC 2.3.1.179, 2.3.1.41), encoded by JAAITA010000001_1_295.
- H+ + NADPH + 3-Oxooctadecanoyl-[acyl-carrier protein] <=> NADP + R-3-Hydroxyoctadecanoyl-acyl-carrierprotein- in the cytosol. 3-oxoacyl-[acyl-carrier-protein] reductase (n-C18:0) (EC 1.1.1.100), no gene assigned.
- R-3-Hydroxyoctadecanoyl-acyl-carrierprotein- => H2O + trans-octadec-2-enoyl-[acyl-carrier protein] in the cytosol. 3-hydroxyacyl-[acyl-carrier-protein] dehydratase (n-C18:0) (EC 4.2.1.59), no gene assigned.
- (R)-3-Hydroxyoctanoyl-[acyl-carrier protein] => H2O + (2E)-Octenoyl-[acp] in the cytosol. (3R)-3-Hydroxybutanoyl-[acyl-carrier-protein] hydro-lyase (EC 2.3.1.85, 2.3.1.86), encoded by JAAITA010000004_1_145.
- H+ + NADH + (2E)-Octenoyl-[acp] => NAD + Octanoyl-ACP in the cytosol. Octanoyl-[acyl-carrier protein]:malonyl-CoA C-acyltransferase(decarboxylating, oxoacyl- and enoyl-reducing) (EC 1.3.1.9), encoded by JAAITA010000001_1_267 or JAAITA010000004_1_145.
- H+ + Octanoyl-ACP + Malonyl-acyl-carrierprotein- => CO2 + 3-oxodecanoyl-acp + ACP in the cytosol. Octanoyl-[acyl-carrier protein]:malonyl-[acyl-carrier-protein] C-acyltransferase (decarboxylating) (EC 2.3.1.179, 2.3.1.41), encoded by JAAITA010000001_1_273 or JAAITA010000001_1_295 or JAAITA010000004_1_145.
- H+ + NADPH + 3-oxodecanoyl-acp => NADP + (R)-3-Hydroxydecanoyl-[acyl-carrier protein] in the cytosol. (3R)-3-Hydroxydecanoyl-[acyl-carrier-protein]:NADP+ oxidoreductase (EC 2.3.1.85, 2.3.1.86), encoded by JAAITA010000004_1_145.
- (R)-3-Hydroxydecanoyl-[acyl-carrier protein] <=> H2O + (2E)-Decenoyl-[acp] in the cytosol. (3R)-3-Hydroxybutanoyl-[acyl-carrier-protein] hydro-lyase (EC 2.3.1.85, 2.3.1.86), encoded by JAAITA010000004_1_145.
- H+ + NADH + (2E)-Decenoyl-[acp] => NAD + Decanoyl-ACP in the cytosol. Decanoyl-[acyl-carrier protein]:malonyl-CoA C-acyltransferase(decarboxylating, oxoacyl- and enoyl-reducing) (EC 1.3.1.9), encoded by JAAITA010000001_1_267 or JAAITA010000004_1_145.
- H+ + Decanoyl-ACP + Malonyl-acyl-carrierprotein- => CO2 + 3-oxododecanoyl-acp + ACP in the cytosol. Decanoyl-[acyl-carrier protein]:malonyl-[acyl-carrier-protein] C-acyltransferase (decarboxylating) (EC 2.3.1.179, 2.3.1.41), encoded by JAAITA010000001_1_273 or JAAITA010000001_1_295 or JAAITA010000004_1_145.
- NADP + D-3-Hydroxydodecanoyl-[acp] <=> H+ + NADPH + 3-oxododecanoyl-acp in the cytosol. (3R)-3-Hydroxydodecanoyl-[acyl-carrier-protein]:NADP+ oxidoreductase (EC 2.3.1.85, 2.3.1.86), encoded by JAAITA010000004_1_145.
- HMA <=> H2O + (2E)-Tetradecenoyl-[acp] in the cytosol. (3R)-3-Hydroxypalmitoyl-[acyl-carrier-protein] hydro-lyase (EC 2.3.1.85, 2.3.1.86), encoded by JAAITA010000004_1_145.
- H+ + NADH + (2E)-Tetradecenoyl-[acp] => NAD + Myristoyl-ACP in the cytosol. Tetradecanoyl-[acyl-carrier protein]:malonyl-CoA C-acyltransferase(decarboxylating, oxoacyl- and enoyl-reducing) (EC 1.3.1.9), encoded by JAAITA010000001_1_267 or JAAITA010000004_1_145.
- H+ + Myristoyl-ACP + Malonyl-acyl-carrierprotein- => CO2 + 3-oxohexadecanoyl-acp + ACP in the cytosol. Tetradecanoyl-[acyl-carrier protein]:malonyl-[acyl-carrier-protein] C-acyltransferase (decarboxylating) (EC 2.3.1.179, 2.3.1.41), encoded by JAAITA010000001_1_273 or JAAITA010000001_1_295 or JAAITA010000004_1_145.
- NADP + R-3-hydroxypalmitoyl-acyl-carrierprotein- <=> H+ + NADPH + 3-oxohexadecanoyl-acp in the cytosol. (3R)-3-Hydroxypalmitoyl-[acyl-carrier-protein]:NADP+ oxidoreductase (EC 2.3.1.85, 2.3.1.86), encoded by JAAITA010000004_1_145.
- NADP + (R)-3-Hydroxybutanoyl-[acyl-carrier protein] <=> H+ + NADPH + Acetoacetyl-ACP in the cytosol. (3R)-3-Hydroxybutanoyl-[acyl-carrier protein]:NADP+ oxidoreductase (EC 2.3.1.85, 2.3.1.86), encoded by JAAITA010000004_1_145.
- H+ + Malonyl-acyl-carrierprotein- + Acetyl-ACP => CO2 + Acetoacetyl-ACP + ACP in the cytosol. Acyl-[acyl-carrier-protein]:malonyl-[acyl-carrier-protein] C-acyltransferase (decarboxylating) (EC 2.3.1.179, 2.3.1.41), encoded by JAAITA010000001_1_273 or JAAITA010000001_1_295 or JAAITA010000004_1_145.
- H+ + NADPH + 4-methyl-3-oxo-hexanoyl-ACP <=> NADP + 4-methyl-3-hydroxy-hexanoyl-ACP in the cytosol. 4-methyl-3-oxo-hexanoyl-ACP:NADP+ oxidoreductase (EC 1.1.1.100), no gene assigned.
- H+ + NADPH + 6-methyl-3-oxo-octanoyl-ACP <=> NADP + 6-methyl-3-hydroxy-octanoyl-ACP in the cytosol. 6-methyl-3-oxo-octanoyl-ACP:NADP+ oxidoreductase (EC 1.1.1.100), no gene assigned.
- H+ + NADPH + 8-methyl-3-oxo-decanoyl-ACP <=> NADP + 8-methyl-3-hydroxy-decanoyl-ACP in the cytosol. 8-methyl-3-oxo-decanoyl-ACP:NADP+ oxidoreductase (EC 1.1.1.100), no gene assigned.
- H+ + NADPH + 10-methyl-3-oxo-dodecanoyl-ACP <=> NADP + 10-methyl-3-hydroxy-dodecanoyl-ACP in the cytosol. 10-methyl-3-oxo-dodecanoyl-ACP:NADP+ oxidoreductase (EC 1.1.1.100), no gene assigned.
- H+ + NADPH + 12-methyl-3-oxo-tetra-decanoyl-ACP <=> NADP + 12-methyl-3-hydroxy-tetra-decanoyl-ACP in the cytosol. 12-methyl-3-oxo-tetra-decanoyl-ACP:NADP+ oxidoreductase (EC 1.1.1.100), no gene assigned.
- H+ + NADPH + 14-methyl-3-oxo-hexa-decanoyl-ACP <=> NADP + 14-methyl-3-hydroxy-hexa-decanoyl-ACP in the cytosol. 14-methyl-3-oxo-hexa-decanoyl-ACP:NADP+ oxidoreductase (EC 1.1.1.100), no gene assigned.
- H+ + NADPH + 5-methyl-3-oxo-hexanoyl-ACP <=> NADP + 5-methyl-3-hydroxy-hexanoyl-ACP in the cytosol. 5-methyl-3-oxo-hexanoyl-ACP:NADP+ oxidoreductase (EC 1.1.1.100), no gene assigned.
- H+ + NADPH + 7-methyl-3-oxo-octanoyl-ACP <=> NADP + 7-methyl-3-hydroxy-octanoyl-ACP in the cytosol. 7-methyl-3-oxo-octanoyl-ACP:NADP+ oxidoreductase (EC 1.1.1.100), no gene assigned.
- H+ + NADPH + 9-methyl-3-oxo-decanoyl-ACP <=> NADP + 9-methyl-3-hydroxy-decanoyl-ACP in the cytosol. 9-methyl-3-oxo-decanoyl-ACP:NADP+ oxidoreductase (EC 1.1.1.100), no gene assigned.
- H+ + NADPH + 11-methyl-3-oxo-dodecanoyl-ACP <=> NADP + 11-methyl-3-hydroxy-dodecanoyl-ACP in the cytosol. 11-methyl-3-oxo-dodecanoyl-ACP:NADP+ oxidoreductase (EC 1.1.1.100), no gene assigned.
- H+ + NADPH + 13-methyl-3-oxo-tetra-decanoyl-ACP <=> NADP + 13-methyl-3-hydroxy-tetra-decanoyl-ACP in the cytosol. 13-methyl-3-oxo-tetra-decanoyl-ACP:NADP+ oxidoreductase (EC 1.1.1.100), no gene assigned.
- H+ + NADPH + 15-methyl-3-oxo-hexa-decanoyl-ACP <=> NADP + 15-methyl-3-hydroxy-hexa-decanoyl-ACP in the cytosol. 15-methyl-3-oxo-hexa-decanoyl-ACP:NADP+ oxidoreductase (EC 1.1.1.100), no gene assigned.
- H+ + NADPH + 4-methyl-3-oxo-pentanoyl-ACP <=> NADP + 4-methyl-3-hydroxy-pentanoyl-ACP in the cytosol. 4-methyl-3-oxo-pentanoyl-ACP:NADP+ oxidoreductase (EC 1.1.1.100), no gene assigned.
- H+ + NADPH + 6-methyl-3-oxo-heptanoyl-ACP <=> NADP + 6-methyl-3-hydroxy-heptanoyl-ACP in the cytosol. 6-methyl-3-oxo-heptanoyl-ACP:NADP+ oxidoreductase (EC 1.1.1.100), no gene assigned.
- H+ + NADPH + 8-methyl-3-oxo-nonanoyl-ACP <=> NADP + 8-methyl-3-hydroxy-nonanoyl-ACP in the cytosol. 8-methyl-3-oxo-nonanoyl-ACP:NADP+ oxidoreductase (EC 1.1.1.100), no gene assigned.
- H+ + NADPH + 10-methyl-3-oxo-undecanoyl-ACP <=> NADP + 10-methyl-3-hydroxy-undecanoyl-ACP in the cytosol. 10-methyl-3-oxo-undecanoyl-ACP:NADP+ oxidoreductase (EC 1.1.1.100), no gene assigned.
- H+ + NADPH + 12-methyl-3-oxo-tridecanoyl-ACP <=> NADP + 12-methyl-3-hydroxy-tridecanoyl-ACP in the cytosol. 12-methyl-3-oxo-tridecanoyl-ACP:NADP+ oxidoreductase (EC 1.1.1.100), no gene assigned.
- H+ + NADPH + 14-methyl-3-oxo-pentadecanoyl-ACP <=> NADP + 14-methyl-3-hydroxy-pentadecanoyl-ACP in the cytosol. 14-methyl-3-oxo-pentadecanoyl-ACP:NADP+ oxidoreductase (EC 1.1.1.100), no gene assigned.
- H+ + NADPH + 3-Oxooctodecanoyl-ACP <=> NADP + 3-Hydroxyoctodecanoyl-ACP in the cytosol. 3-Hydroxyoctodecanoyl-ACP:NADP+ oxidoreductase (EC 1.1.1.100), no gene assigned.
- H+ + NADH + trans-2,3-Dehydroacyl-[acyl-carrier protein] => NAD + Acyl-[acyl-carrier protein] in the cytosol. acyl-[acyl-carrier-protein]:NAD+ oxidoreductase (EC 1.3.1.9), encoded by JAAITA010000001_1_267.
- R-3-hydroxypalmitoyl-acyl-carrierprotein- <=> H2O + 2-Hexadecenoyl-[acyl-carrier protein] in the cytosol. (3R)-3-Hydroxypalmitoyl-[acyl-carrier protein] hydro-lyase (EC 4.2.1.59), no gene assigned.
- H+ + NADH + (2E)-Octadecenoyl-[acp] => NAD + Stearoyl-[acyl-carrier protein] in the cytosol. rxn07579 (EC 1.3.1.9), encoded by JAAITA010000001_1_267.
- H+ + Malonyl-acyl-carrierprotein- + cis-dec-3-enoyl-[acyl-carrier protein] => CO2 + ACP + 3-oxo-cis-dodec-5-enoyl-[acyl-carrier protein] in the cytosol. 3-oxoacyl-[acyl-carrier-protein] synthase (n-C12:1) (EC 2.3.1.179, 2.3.1.41), encoded by JAAITA010000001_1_295.
- H+ + NADPH + 3-oxo-cis-dodec-5-enoyl-[acyl-carrier protein] <=> NADP + (R)-3-hydroxy-cis-dodec-5-enoyl-[acyl-carrier protein] in the cytosol. 3-oxoacyl-[acyl-carrier-protein] reductase (n-C12:1) (EC 1.1.1.100), no gene assigned.
- (R)-3-hydroxy-cis-dodec-5-enoyl-[acyl-carrier protein] => H2O + trans-3-cis-5-dodecenoyl-[acyl-carrier protein] in the cytosol. 3-hydroxyacyl-[acyl-carrier-protein] dehydratase (n-C12:1) (EC 4.2.1.59), no gene assigned.
- H+ + NADH + trans-3-cis-5-dodecenoyl-[acyl-carrier protein] <=> NAD + cis-dodec-5-enoyl-[acyl-carrier protein] in the cytosol. enoyl-[acyl-carrier-protein] reductase (NADH) (n-C12:1) (EC 1.3.1.9), encoded by JAAITA010000001_1_267.
- H+ + Malonyl-acyl-carrierprotein- + cis-dodec-5-enoyl-[acyl-carrier protein] => CO2 + ACP + 3-oxo-cis-myristol-7-eoyl-[acyl-carrier protein] in the cytosol. 3-oxoacyl-[acyl-carrier-protein] synthase (n-C14:1) (EC 2.3.1.179, 2.3.1.41), encoded by JAAITA010000001_1_295.
- H+ + NADPH + 3-oxo-cis-myristol-7-eoyl-[acyl-carrier protein] <=> NADP + (R)-3-hydroxy-cis-myristol-7-eoyl-[acyl-carrier protein] in the cytosol. 3-oxoacyl-[acyl-carrier-protein] reductase (n-C14:1) (EC 1.1.1.100), no gene assigned.
- (R)-3-hydroxy-cis-myristol-7-eoyl-[acyl-carrier protein] => H2O + trans-3-cis-7-myristoleoyl-[acyl-carrier protein] in the cytosol. 3-hydroxyacyl-[acyl-carrier-protein] dehydratase (n-C14:1) (EC 4.2.1.59), no gene assigned.
- H+ + NADH + trans-3-cis-7-myristoleoyl-[acyl-carrier protein] <=> NAD + Tetradecenoyl-ACP in the cytosol. enoyl-[acyl-carrier-protein] reductase (NADH) (n-C14:1) (EC 1.3.1.9), encoded by JAAITA010000001_1_267.
- H+ + Malonyl-acyl-carrierprotein- + Tetradecenoyl-ACP => CO2 + ACP + 3-oxo-cis-palm-9-eoyl-[acyl-carrier protein] in the cytosol. 3-oxoacyl-[acyl-carrier-protein] synthase (n-C16:1) (EC 2.3.1.179, 2.3.1.41), encoded by JAAITA010000001_1_295.
- H+ + NADPH + 3-oxo-cis-palm-9-eoyl-[acyl-carrier protein] <=> NADP + (R)-3-hydroxy-cis-palm-9-eoyl-[acyl-carrier protein] in the cytosol. 3-oxoacyl-[acyl-carrier-protein] reductase (n-C16:1) (EC 1.1.1.100), no gene assigned.
- (R)-3-hydroxy-cis-palm-9-eoyl-[acyl-carrier protein] => H2O + trans-3-cis-9-palmitoleoyl-[acyl-carrier protein] in the cytosol. 3-hydroxyacyl-[acyl-carrier-protein] dehydratase (n-C16:1) (EC 4.2.1.59), no gene assigned.
- H+ + NADH + trans-3-cis-9-palmitoleoyl-[acyl-carrier protein] <=> NAD + Hexadecenoyl-ACP in the cytosol. enoyl-[acyl-carrier-protein] reductase (NADH) (n-C16:1) (EC 1.3.1.9), encoded by JAAITA010000001_1_267.
- H+ + Malonyl-acyl-carrierprotein- + Hexadecenoyl-ACP => CO2 + ACP + 3-oxo-cis-vacc-11-enoyl-[acyl-carrier protein] in the cytosol. 3-oxoacyl-[acyl-carrier-protein] synthase (n-C18:1) (EC 2.3.1.179, 2.3.1.41), encoded by JAAITA010000001_1_295.
- H+ + NADPH + 3-oxo-cis-vacc-11-enoyl-[acyl-carrier protein] <=> NADP + (R)-3-hydroxy-cis-vacc-11-enoyl-[acyl-carrier protein] in the cytosol. 3-oxoacyl-[acyl-carrier-protein] reductase (n-C18:1) (EC 1.1.1.100), no gene assigned.
- (R)-3-hydroxy-cis-vacc-11-enoyl-[acyl-carrier protein] => H2O + trans-3-cis-11-vacceoyl-[acyl-carrier protein] in the cytosol. 3-hydroxyacyl-[acyl-carrier-protein] dehydratase (n-C18:1) (EC 4.2.1.59), no gene assigned.
- H+ + NADH + trans-3-cis-11-vacceoyl-[acyl-carrier protein] <=> NAD + Octadecenoyl-ACP in the cytosol. enoyl-[acyl-carrier-protein] reductase (NADH) (n-C18:1) (EC 1.3.1.9), encoded by JAAITA010000001_1_267.
- 12 H+ + 8 NADPH + 4 Malonyl-acyl-carrierprotein- + Iso-C6:0 ACP => 4 H2O + 4 CO2 + 8 NADP + 4 ACP + Iso-C14:0 ACP in the cytosol. b-ketoacyl synthetase (Iso-C14:0) (EC 2.3.1.179, 2.3.1.41), encoded by JAAITA010000001_1_295.
- 12 H+ + 8 NADPH + 4 Malonyl-acyl-carrierprotein- + Iso-C7:0 ACP => 4 H2O + 4 CO2 + 8 NADP + 4 ACP + iso-C15:0 ACP in the cytosol. b-ketoacyl synthetase (Iso-C15:0) (EC 2.3.1.179, 2.3.1.41), encoded by JAAITA010000001_1_295.
- 15 H+ + 10 NADPH + 5 Malonyl-acyl-carrierprotein- + Fatty Acid (n-C5:0 ACP) => 5 H2O + 5 CO2 + 10 NADP + 5 ACP + pentadecanoyl-ACP (n-C15:0ACP) in the cytosol. b-ketoacyl synthetase (C15:0) (EC 2.3.1.179, 2.3.1.41), encoded by JAAITA010000001_1_295.
- 15 H+ + 10 NADPH + 5 Malonyl-acyl-carrierprotein- + Iso-C6:0 ACP => 5 H2O + 5 CO2 + 10 NADP + 5 ACP + Iso-C16:0 ACP in the cytosol. b-ketoacyl synthetase (Iso-C16:0) (EC 2.3.1.179, 2.3.1.41), encoded by JAAITA010000001_1_295.
- 18 H+ + 12 NADPH + 6 Malonyl-acyl-carrierprotein- + Fatty Acid (n-C5:0 ACP) => 6 H2O + 6 CO2 + 12 NADP + 6 ACP + heptadecanoyl-ACP (n-C17:0ACP) in the cytosol. b-ketoacyl synthetase (C17:0) (EC 2.3.1.179, 2.3.1.41), encoded by JAAITA010000001_1_295.